L-arginine biosynthesis III (via N-acetyl-L-citrulline) in an organism or community that the file does not name
Subsystem of output_pathwaytools_IAI1 (PaulineGHG/aucomana), a genome-scale metabolic model of an organism or community that the file does not name. It holds 8 reactions and 10 genes.

1. succinylornithine transaminase, PLP-dependent (ACETYLORNTRANSAM-RXN)
   2-oxoglutarate + N-acetyl-L-ornithine ⇌ N-acetyl-L-glutamate 5-semialdehyde + L-glutamate  (cytosol)
   Genes: (ECIAI1_1809) or (ECIAI1_3498)

2. N-acetyl-gamma-glutamylphosphate reductase, NAD(P)-binding (N-ACETYLGLUTPREDUCT-RXN)
   N-acetyl-L-glutamate 5-semialdehyde + NADP+ + phosphate ⇌ H+ + N-acetylglutamyl-phosphate + NADPH  (cytosol)
   Genes: ECIAI1_4166

3. acetylglutamate kinase (ACETYLGLUTKIN-RXN)
   N-acetyl-L-glutamate + ATP ⇌ ADP + N-acetylglutamyl-phosphate  (cytosol)
   Genes: ECIAI1_4167

4. fused acetylglutamate kinase homolog (inactive); amino acid N-acetyltransferase (N-ACETYLTRANSFER-RXN)
   L-glutamate + acetyl-CoA ⇌ H+ + N-acetyl-L-glutamate + CoA  (cytosol)
   Genes: ECIAI1_2926

5. carbamoyl phosphate synthetase small subunit, glutamine amidotransferase (CARBPSYN-RXN)
   2 ATP + hydrogencarbonate + L-glutamine + H2O → L-glutamate + carbamoyl phosphate + 2 ADP + phosphate + 2 H+  (cytosol)
   Genes: (ECIAI1_0033) or (ECIAI1_0034)

6. acetylornithine deacetylase (RXN-7933)
   N-acetyl-L-citrulline + H2O → L-citrulline + acetate  (cytosol)
   Genes: ECIAI1_4165

7. argininosuccinate synthetase (ARGSUCCINSYN-RXN)
   L-aspartate + ATP + L-citrulline → H+ + L-arginino-succinate + diphosphate + AMP  (cytosol)
   Genes: ECIAI1_3321

8. argininosuccinate lyase (ARGSUCCINLYA-RXN)
   L-arginino-succinate ⇌ fumarate + L-arginine  (cytosol)
   Genes: ECIAI1_4168